# Carbon metabolism - Pseudomonas extremorientalis 1502IPR-01
KEGG pathway pext01200
Organism: Pseudomonas extremorientalis 1502IPR-01
Projected from a reference pathway through KEGG orthologs, so not all of it need apply to this organism.
Only part of this genome's gene assignments is listed here.
Class: Pathway map

## Glycine cleavage system (module M00621, partly present)
1. Glycine + Lipoylprotein => [Protein]-S8-aminomethyldihydrolipoyllysine + CO2. Reaction R03425.
2. [Protein]-S8-aminomethyldihydrolipoyllysine + Tetrahydrofolate <=> Dihydrolipoylprotein + 5,10-Methylenetetrahydrofolate + Ammonia (R04125, EC 2.1.2.10). Catalysed by glycine cleavage system T protein (aminomethyltransferase): gcvT (LUU92_22900), gcvT (LUU92_27590).
3. Dihydrolipoylprotein => Lipoylprotein. Dihydrolipoylprotein + NAD+ <=> Lipoylprotein + NADH + H+ (R03815, EC 1.8.1.4). Catalysed by dihydrolipoyl dehydrogenase: lpdA (LUU92_09325), lpdA (LUU92_18355).
4. From the substrate of step 2: Glycine + Tetrahydrofolate => Ammonia + 5,10-Methylenetetrahydrofolate. Glycine + Tetrahydrofolate + NAD+ <=> 5,10-Methylenetetrahydrofolate + Ammonia + CO2 + NADH + H+ (R01221, EC 1.4.1.27). Catalysed by dihydrolipoyl dehydrogenase: lpdA; glycine cleavage system T protein (aminomethyltransferase): gcvT.

## Pentose phosphate pathway, oxidative phase, glucose-6P => ribulose-5P (module M00006, partly present)
1. beta-D-Glucose 6-phosphate => D-Glucono-1,5-lactone 6-phosphate. Reaction R02736 or R10907.
2. D-Glucono-1,5-lactone 6-phosphate => 6-Phospho-D-gluconate. Reaction R02035.
3. 6-Phospho-D-gluconate => D-Ribulose 5-phosphate. 6-Phospho-D-gluconate + NADP+ <=> D-Ribulose 5-phosphate + CO2 + NADPH + H+ (R01528, EC 1.1.1.44). Catalysed by 6-phosphogluconate dehydrogenase: gnd (LUU92_12810). Alternatively: 6-Phospho-D-gluconate + NAD+ <=> D-Ribulose 5-phosphate + CO2 + NADH + H+ (R10221, EC 1.1.1.343). Catalysed by 6-phosphogluconate dehydrogenase: gnd.

## Further reactions
Acetyl-CoA => Malonyl-CoA. ATP + Acetyl-CoA + HCO3- <=> ADP + Orthophosphate + Malonyl-CoA (R00742, EC 6.4.1.2). Catalysed by acetyl-CoA carboxylase, biotin carboxylase subunit: accC (LUU92_03235); acetyl-CoA carboxylase carboxyl transferase subunit beta: accD (LUU92_19180).
Phosphoenolpyruvate => Oxaloacetate. Orthophosphate + Oxaloacetate <=> H2O + Phosphoenolpyruvate + CO2 (R00345, EC 4.1.1.31). Catalysed by phosphoenolpyruvate carboxylase: ppc (LUU92_06415).
Succinate <=> Succinyl-CoA. ATP + Succinate + CoA <=> ADP + Orthophosphate + Succinyl-CoA (R00405, EC 6.2.1.5). Catalysed by succinyl-CoA synthetase alpha subunit: sucD (LUU92_09335); succinyl-CoA synthetase beta subunit: sucC (LUU92_09330).
D-Glyceraldehyde 3-phosphate <=> Glycerone phosphate (R01015, EC 5.3.1.1). Catalysed by triosephosphate isomerase (TIM): tpiA (LUU92_24700).
Phosphoenolpyruvate => Pyruvate. ATP + Pyruvate <=> ADP + Phosphoenolpyruvate (R00200, EC 2.7.1.40). Catalysed by pyruvate kinase: pyk (LUU92_09210), pyk (LUU92_23150).
O-Phospho-L-serine => L-Serine. O-Phospho-L-serine + H2O <=> L-Serine + Orthophosphate (R00582, EC 3.1.3.3). Catalysed by phosphoserine phosphatase: serB (LUU92_02665).
Citrate <=> Isocitrate (R01324, EC 4.2.1.3). Catalysed by aconitate hydratase 2 / 2-methylisocitrate dehydratase: acnB (LUU92_15505).
(Z)-But-2-ene-1,2,3-tricarboxylate <=> (2S,3R)-3-Hydroxybutane-1,2,3-tricarboxylate. (2S,3R)-3-Hydroxybutane-1,2,3-tricarboxylate <=> (Z)-But-2-ene-1,2,3-tricarboxylate + H2O (R04425, EC 4.2.1.99). Catalysed by aconitate hydratase 2 / 2-methylisocitrate dehydratase: acnB.
Isocitrate => Glyoxylate. Isocitrate <=> Succinate + Glyoxylate (R00479, EC 4.1.3.1). Catalysed by isocitrate/methylisocitrate lyase: aceA (LUU92_17260).
Pyruvate => Acetyl-CoA. Pyruvate + CoA + NAD+ <=> Acetyl-CoA + CO2 + NADH + H+ (R00209, EC 1.2.1.104). Catalysed by pyruvate dehydrogenase E1 component: aceE (LUU92_02445), aceE (LUU92_18010); dihydrolipoyl dehydrogenase: lpdA.
2-Oxoglutarate => Succinyl-CoA. 2-Oxoglutarate + CoA + NAD+ <=> Succinyl-CoA + CO2 + NADH + H+ (R08549, EC 1.2.1.105). Catalysed by dihydrolipoyl dehydrogenase: lpdA; 2-oxoglutarate dehydrogenase E2 component (dihydrolipoamide succinyltransferase): odhB (LUU92_09320).
L-Serine => Ammonia + Pyruvate. L-Serine <=> Pyruvate + Ammonia (R00220, EC 4.3.1.19). Catalysed by threonine dehydratase: ilvA (LUU92_13050), ilvA (LUU92_27360).
Formaldehyde => Formate. Formaldehyde + NAD+ + H2O <=> Formate + NADH + H+ (R00604, EC 1.2.1.46). Catalysed by glutathione-independent formaldehyde dehydrogenase: fdhA (LUU92_26520).

## Other genes on the map
prpB (LUU92_21550): methylisocitrate lyase [K03417; EC 4.1.3.30]

## Modules complete in this genome
Citrate cycle, second carbon oxidation, 2-oxoglutarate => oxaloacetate (M00011)
